Cardiolipin Biosynthesis CL(14:0/i-18:0/21:0/i-21:0) (SMP0204028)

Organism: Homo sapiens
Category: Metabolic

Reactions among these elements:
1. Dihydroxyacetone phosphate + NADH => Glycerol 3-phosphate + NAD; catalyst: Glycerol-3-phosphate dehydrogenase [NAD(+)], cytoplasmic (GPD1)
2. Tetradecanoyl-CoA  + Glycerol 3-phosphate => Coenzyme A + LysoPA(14:0/0:0); catalyst: Glycerol-3-phosphate acyltransferase (GPAM), glycerol-3-phosphate acyltransferase

Proteins:
Glycerol-3-phosphate dehydrogenase [NAD(+)], cytoplasmic (GPD1, P21695); 1-Acyl-sn-glycerol-3-phosphate acyltransferase epsilon (AGPAT5, Q9NUQ2); Phosphatidate cytidylyltransferase 2 (CDS2, O95674); CDP-diacylglycerol--glycerol-3-phosphate 3-phosphatidyltransferase, mitochondrial (PGS1, Q32NB8); Phosphatidylglycerophosphatase and protein-tyrosine phosphatase 1 (PTPMT1, Q8WUK0); Glycerol-3-phosphate acyltransferase

Genes in the diagram:
GPAM

Metabolites:
Coenzyme A; Cytidine monophosphate; Cytidine triphosphate; Dihydroxyacetone phosphate; Glycerol 3-phosphate; Hydrogen Ion; Isooctadecanoyl-CoA; LysoPA(14:0/0:0); NAD; NADH; PG(16:0/16:0); Phosphate; Pyrophosphate; Tetradecanoyl-CoA ; Water

Summary:
Cardiolipin (CL) is an important component of the inner mitochondrial membrane where it constitutes about 20% of the total lipid composition. It is essential for the optimal function of numerous enzymes that are involved in mitochondrial energy metabolism (Wikipedia). Cardiolipin biosynthesis occurs mainly in the mitochondria, but there also exists an alternative synthesis route for CDP-diacylglycerol that takes place in the endoplasmic reticulum. This second route may supplement this pathway. All membrane-localized enzymes are coloured dark green in the image. First, dihydroxyacetone phosphate (or glycerone phosphate) from glycolysis is used by the cytosolic enzyme glycerol-3-phosphate dehydrogenase [NAD(+)] to synthesize sn-glycerol 3-phosphate. Second, the mitochondrial outer membrane enzyme glycerol-3-phosphate acyltransferase esterifies an acyl-group to the sn-1 position of sn-glycerol 3-phosphate to form 1-acyl-sn-glycerol 3-phosphate (lysophosphatidic acid or LPA). Third, the enzyme 1-acyl-sn-glycerol-3-phosphate acyltransferase converts LPA into phosphatidic acid (PA or 1,2-diacyl-sn-glycerol 3-phosphate) by esterifying an acyl-group to the sn-2 position of the glycerol backbone. PA is then transferred to the inner mitochondrial membrane to continue cardiolipin synthesis. Fourth, magnesium-dependent phosphatidate cytidylyltransferase catalyzes the conversion of PA into CDP-diacylglycerol. Fifth, CDP-diacylglycerol--glycerol-3-phosphate 3-phosphatidyltransferase synthesizes phosphatidylglycerophosphate (PGP). Sixth, phosphatidylglycerophosphatase and protein-tyrosine phosphatase dephosphorylates PGP to form phosphatidylglycerol (PG). Last, cardiolipin synthase catalyzes the synthesis of cardiolipin by transferring a phosphatidyl group from a second CDP-diacylglycerol to PG. It requires a divalent metal cation cofactor.

References:
PMID 16678169, PMID 21173190, PMID 22409430, PMID 18238778, PMID 16460752, PMID 24549054, PMID 7772607, PMID 14702039, PMID 17974005